Tryptophan metabolism in Homo sapiens
Subsystem of NCI_H522_Zielinski_2017_core (PhysiCelldFBA/dfba_sbml_models), a genome-scale metabolic model of Homo sapiens. It holds 12 reactions and 13 genes.
The model file names no subsystems; reactions are grouped by the subsystem or pathway that their identifiers have in BiGG, VMH, KEGG or MetaCyc, so a group may be only a fragment of its pathway.

1. glutaryl-CoA dehydrogenase (mitochondria) (GLUTCOADHm), EC 1.3.8.6, 1.3.99.7
   FAD + Glutaryl-CoA + H+ -> Crotonoyl-CoA + CO2 + FADH2  (mitochondrion)
   Genes: GCDH or GCDH

2. 3-hydroxyacyl-CoA dehydratase (3-hydroxybutanoyl-CoA) (mitochondria) (ECOAH1m), EC 4.2.1.150, 4.2.1.17, 4.2.1.55
   (S)-3-Hydroxybutanoyl-CoA <-> Crotonoyl-CoA + H2O  (mitochondrion)
   Genes: AUH or ECHS1 or (HADHA and HADHB)

3. 3-hydroxyacyl-CoA dehydrogenase (acetoacetyl-CoA) (mitochondria) (HACD1m), EC 1.1.1.35
   Acetoacetyl-CoA + H+ + NADH <-> (S)-3-Hydroxybutanoyl-CoA + NAD+  (mitochondrion)
   Genes: HSD17B10 or (HADHA and HADHB) or HADH

4. L-Tryptophan:oxygen 2,3-oxidoreductase (decyclizing) (TRPO2), EC 1.13.11.11, 1.13.11.52
   O2 + L-Tryptophan -> L-Formylkynurenine  (cytosol)
   Genes: TDO2

5. N-Formyl-L-kynurenine amidohydrolase (FKYNH), EC 3.5.1.9
   L-Formylkynurenine + H2O -> L-Kynurenine + Formate + H+  (cytosol)

6. kynurenine 3-monooxygenase (KYN3OX), EC 1.14.13.9
   L-Kynurenine + H+ + NADH + O2 -> H2O + 3-Hydroxy-L-kynurenine + NAD+  (cytosol)
   Genes: KMO

7. 3-Hydroxy-L-kynurenine hydrolase (HKYNH), EC 3.7.1.3
   H2O + 3-Hydroxy-L-kynurenine -> 3-Hydroxyanthranilate + L-Alanine  (cytosol)
   Genes: KYNU

8. 3-hydroxyanthranilate 3,4-dioxygenase (3HAO), EC 1.13.11.6
   3-Hydroxyanthranilate + O2 -> 2-Amino-3-carboxymuconate semialdehyde + H+  (cytosol)
   Genes: HAAO

9. picolinic acid decarboxylase (PCLAD), EC 4.1.1.45
   2-Amino-3-carboxymuconate semialdehyde + H+ -> 2-Aminomuconate 6-semialdehyde + CO2  (cytosol)
   Genes: ACMSD

10. aminomuconate-semialdehyde dehydrogenase (AM6SAD), EC 1.2.1.32
   2-Aminomuconate 6-semialdehyde + H2O + NAD+ -> 2-Aminomuconate + 2 H+ + NADH  (cytosol)

11. 2-aminomuconate reductase (AMCOXO), EC 1.5.1.-
   2-Aminomuconate + H+ + H2O + NADH -> 2-Oxoadipate + NAD+ + Ammonium  (cytosol)

12. 2-oxoadipate shuttle (cytosol/mitochondria) (2OXOADPTm)
   2-Oxoadipate [cytosol] + 2-Oxoglutarate [mitochondrion] <-> 2-Oxoglutarate [cytosol] + 2-Oxoadipate [mitochondrion]
   Genes: SLC25A21